One subsystem of AGORA2 Staphylococcus aureus HI049C, a genome-scale metabolic model of Staphylococcus aureus HI049C, version 2.01: 4 reactions and 3 genes.

- 4-Aminobutanal + H2O + NAD+ => 4-Aminobutanoate + 2 H+ + NADH in the cytosol. Aminobutyraldehyde Dehydrogenase (EC 1.2.1.-, 1.2.1.19, 1.2.1.3), encoded by SW5_RS14615 or SW5_RS13695.
- 4-Aminobutanal + H2O + NADP+ <=> 4-Aminobutanoate + 2 H+ + NADPH in the cytosol. 4-Aminobutyraldehyde:nad[c]+ oxidoreductase (EC 1.2.1.3), encoded by SW5_RS14615 or SW5_RS13695.
- L-aspartate + H+ => beta-alanine + CO2 in the cytosol. Aspartate 1-Decarboxylase (EC 4.1.1.11, 4.1.1.15), encoded by 1157000.3.2571.peg.
- beta-Aminopropion aldehyde + H2O + NAD+ => beta-alanine + 2 H+ + NADH in the cytosol. Beta-Aminopropion Aldehyde:NAD+ Oxidoreductase, encoded by SW5_RS14615 or SW5_RS13695.

Genes: SW5_RS14615, SW5_RS13695, 1157000.3.2571.peg

Subsystem: Beta-alanine metabolism